One subsystem of SRR9206447.asm1 (Gibbons-Lab/2021_microbiome_course_data), a genome-scale metabolic model of an organism or community that the file does not name: 7 reactions and 7 genes.
The model file names no subsystems; reactions are grouped by the subsystem or pathway that their identifiers have in BiGG, VMH, KEGG or MetaCyc, so a group may be only a fragment of its pathway.

reaction | equation | compartment | EC | gene rule | PMID
Aldehyde dehydrogenase  formaldehyde  NAD | Formaldehyde + H2O + Nicotinamide adenine dinucleotide => Formate + 2 H+ + Nicotinamide adenine dinucleotide - reduced | cytosol | 1.2.1.46 | k141_78_82 or k141_81_4 | -
CYTBD2 | 2 H+ [cytosol] + Menaquinol 8 [cytosol] + 0.5 O2 [cytosol] => H2O [cytosol] + 2 H+ [extracellular space] + Menaquinone 8 [cytosol] | several | - | k141_17_267 | -
MYCTR | 2 Mycothiol (reduced) + Nicotinamide adenine dinucleotide phosphate <=> H+ + Mycothiol (oxidized - dimer) + Nicotinamide adenine dinucleotide phosphate - reduced | cytosol | - | k141_108_31 | -
MYCTR2 | Oxidized glutathione + 2 Mycothiol (reduced) => 2 Reduced glutathione + Mycothiol (oxidized - dimer) | cytosol | - | k141_108_31 | -
Nitronate Monooxygenase | Ethanolamine + Reduced FMN + O2 => Acetaldehyde + FMN C17H19N4O9P + Nitrite + 6 H+ | cytosol | - | k141_108_44 or k141_93_5 | -
CMCBTFL | Carboxymycobactin T (R=8 carbon, final carbon is carboxyl group) [cytosol] + Iron (Fe3+) [extracellular space] => Iron(III) chelated carboxymycobactin T (R=8 carbon, final carbon is carboxyl group) [cytosol] | several | - | k141_10_23 | -
CMCBTFU | Iron(III) chelated carboxymycobactin T (R=8 carbon, final carbon is carboxyl group) => Carboxymycobactin T (R=8 carbon, final carbon is carboxyl group) + Iron (Fe3+) + H+ | cytosol | - | k141_10_23 | -

Subsystem: Redox Metabolism